pairedModel_B2R09_Kbase.sbml_6B07_Kbase (ashi198/FBA_analysis): Reactions with no subsystem (part 7 of 12)
Organism: an organism or community that the file does not name
1919 reactions.

922. Indole 3 acetamide amidohydrolase
   H2O + Indole 3 acetamide -> NH3 + Indoleacetate  (cytosol_0)
   Note: PROTEIN_ASSOCIATION:B2R09.fsa_assembly.RAST.CDS.1089

923. RXN0 5228c
   L alanine D glutamate <-> L alanine L glutamate  (cytosol_0)
   Note: PROTEIN_ASSOCIATION:B2R09.fsa_assembly.RAST.CDS.1981

924. D mannose 6 phosphate 1 6 phosphomutase
   D mannose 6 phosphate <-> D Mannose1 phosphate  (cytosol_0)
   Note: PROTEIN_ASSOCIATION:(B2R09.fsa_assembly.RAST.CDS.600 or B2R09.fsa_assembly.RAST.CDS.1454)

925. GTP alpha D mannose 1 phosphate guanylyltransferase
   GTP + D Mannose1 phosphate -> PPi + GDP mannose  (cytosol_0)
   Note: PROTEIN_ASSOCIATION:B2R09.fsa_assembly.RAST.CDS.2557

926. GDP D mannose 1 phosphate guanylyltransferase
   D Mannose1 phosphate + GDP -> Phosphate + GDP mannose  (cytosol_0)
   Note: PROTEIN_ASSOCIATION:B2R09.fsa_assembly.RAST.CDS.2557

927. Agmatine iminohydrolase
   H2O + Agmatine -> NH3 + N Carbamoylputrescine  (cytosol_0)
   Note: PROTEIN_ASSOCIATION:B2R09.fsa_assembly.RAST.CDS.1850

928. S Lactoylglutathione hydrolase
   H2O + R S Lactoylglutathione -> H plus + GSH + D Lactate  (cytosol_0)
   Note: PROTEIN_ASSOCIATION:B2R09.fsa_assembly.RAST.CDS.627

929. L arogenate NAD plus oxidoreductase
   NAD + Pretyrosine -> NADH + CO2 + L Tyrosine  (cytosol_0)
   Note: PROTEIN_ASSOCIATION:B2R09.fsa_assembly.RAST.CDS.1390

930. 4 phosphonooxythreonine NAD oxidoreductase
   NAD + 4 Phosphonooxy threonine -> NADH + CO2 + 3 Amino 2 oxopropyl phosphate  (cytosol_0)
   Note: PROTEIN_ASSOCIATION:B2R09.fsa_assembly.RAST.CDS.3035

931. adenylyltransferase and sulfurtransferase MOCS3
   PPi + Carboxyadenylated MPT synthases -> ATP + MPT Synthases  (cytosol_0)
   Note: PROTEIN_ASSOCIATION:B2R09.fsa_assembly.RAST.CDS.1463

932. RXN 8243c
   H2O2 + 2 Oxo 6 aminocaproate -> CO2 + H2O + 5 Aminopentanoate  (cytosol_0)
   Note: PROTEIN_ASSOCIATION:Unknown

933. ATP ThiS adenylyltransferase
   PPi + Adenylated ThiS Proteins -> ATP + Thi S  (cytosol_0)
   Note: PROTEIN_ASSOCIATION:B2R09.fsa_assembly.RAST.CDS.419

934. RXN 8960c
   H2O + Mesaconyl CoA <-> 2R 3S beta methylmalyl CoA  (cytosol_0)
   Note: PROTEIN_ASSOCIATION:B2R09.fsa_assembly.RAST.CDS.784

935. RXN0 6732c
   ATP + MePn -> Adenine + RPnTP  (cytosol_0)
   Note: PROTEIN_ASSOCIATION:(B2R09.fsa_assembly.RAST.CDS.1026 or B2R09.fsa_assembly.RAST.CDS.1027 or B2R09.fsa_assembly.RAST.CDS.1023 or B2R09.fsa_assembly.RAST.CDS.1028)

936. RXN0 6733c
   H2O + RPnTP -> PPi + 2 H plus + PRPn  (cytosol_0)
   Note: PROTEIN_ASSOCIATION:B2R09.fsa_assembly.RAST.CDS.1021

937. enterobactin FeIII binding spontaneous
   fe3 + Enterobactin -> Fe enterochlin  (extracellular space)
   Note: PROTEIN_ASSOCIATION:Unknown

938. diacylglycerol kinase n C18 0
   ATP + 1 2 Diacyl sn glycerol dioctadecanoyl -> ADP + 1 2 dioctadecanoyl sn glycerol 3 phosphate  (cytosol_0)
   Note: PROTEIN_ASSOCIATION:Unknown

939. ATP pyridoxal 5 phosphotransferase
   ATP + Pyridoxal -> H plus + ADP + Pyridoxal phosphate  (cytosol_0)
   Note: PROTEIN_ASSOCIATION:Unknown

940. D glycero beta D manno heptose 7 phosphate aldose ketose isomerase
   Sedoheptulose7 phosphate -> D Glycero D manno heptose7 phosphate  (cytosol_0)
   Note: PROTEIN_ASSOCIATION:Unknown

941. ATP D glycero beta D manno heptose 7 phosphate 1 phosphotransferase
   ATP + D Glycero D manno heptose7 phosphate -> H plus + ADP + D Glycero D manno heptose1 7 bisphosphate  (cytosol_0)
   Note: PROTEIN_ASSOCIATION:Unknown

942. D glycero beta D manno heptose 1 7 bisphosphate 7 phosphohydrolase
   H2O + D Glycero D manno heptose1 7 bisphosphate -> Phosphate + D Glycero D manno heptose1 phosphate  (cytosol_0)
   Note: PROTEIN_ASSOCIATION:Unknown

943. ATP D glycero beta D manno heptose 1 phosphate adenylyltransferase
   ATP + D Glycero D manno heptose1 phosphate -> PPi + ADP D glycero D manno heptose  (cytosol_0)
   Note: PROTEIN_ASSOCIATION:Unknown

944. ADP D glycero D manno heptose 6 epimerase
   ADP D glycero D manno heptose -> ADP L glycero D manno heptose  (cytosol_0)
   Note: PROTEIN_ASSOCIATION:Unknown

945. isocitrate glyoxylate lyase succinate forming
   Isocitrate -> Succinate + Glyoxalate  (cytosol_0)
   Note: PROTEIN_ASSOCIATION:6B07.fsa_assembly.RAST.CDS.2109

946. Succinate CoA ligase ADP forming
   CoA + ATP + Succinate <-> ADP + Phosphate + Succinyl CoA  (cytosol_0)
   Note: PROTEIN_ASSOCIATION:(6B07.fsa_assembly.RAST.CDS.1853 and 6B07.fsa_assembly.RAST.CDS.790)

947. succinyl CoA enzyme N6 dihydrolipoyllysine S succinyltransferase
   Dihydrolipoamide + Succinyl CoA <-> CoA + S Succinyldihydrolipoamide  (cytosol_0)
   Note: PROTEIN_ASSOCIATION:6B07.fsa_assembly.RAST.CDS.2434

948. R03316
   Lipoamide + 3 Carboxy 1 hydroxypropyl ThPP <-> TPP + S Succinyldihydrolipoamide  (cytosol_0)
   Note: PROTEIN_ASSOCIATION:6B07.fsa_assembly.RAST.CDS.2435

949. pyruvate thiamin diphosphate acetaldehydetransferase decarboxylating
   H plus + TPP + Pyruvate -> CO2 + 2 Hydroxyethyl ThPP  (cytosol_0)
   Note: PROTEIN_ASSOCIATION:((6B07.fsa_assembly.RAST.CDS.539 and 6B07.fsa_assembly.RAST.CDS.537) or (6B07.fsa_assembly.RAST.CDS.22 and 6B07.fsa_assembly.RAST.CDS.44))

950. R03270
   Lipoamide + 2 Hydroxyethyl ThPP -> TPP + S Acetyldihydrolipoamide  (cytosol_0)
   Note: PROTEIN_ASSOCIATION:(6B07.fsa_assembly.RAST.CDS.44 and 6B07.fsa_assembly.RAST.CDS.22)

951. R00621
   H plus + TPP + 2 Oxoglutarate -> CO2 + 3 Carboxy 1 hydroxypropyl ThPP  (cytosol_0)
   Note: PROTEIN_ASSOCIATION:6B07.fsa_assembly.RAST.CDS.2435

952. R07600
   Lipoamide + 2 Methyl 1 hydroxypropyl TPP <-> TPP + S 2 Methylpropionyl dihydrolipoamide  (cytosol_0)
   Note: PROTEIN_ASSOCIATION:(6B07.fsa_assembly.RAST.CDS.577 and 6B07.fsa_assembly.RAST.CDS.577)

953. R07603
   H plus + TPP + 3MOP -> CO2 + 2 Methyl 1 hydroxybutyl TPP  (cytosol_0)
   Note: PROTEIN_ASSOCIATION:(6B07.fsa_assembly.RAST.CDS.577 and 6B07.fsa_assembly.RAST.CDS.577)

954. R07604
   Lipoamide + 2 Methyl 1 hydroxybutyl TPP <-> TPP + S 2 Methylbutanoyl dihydrolipoamide E  (cytosol_0)
   Note: PROTEIN_ASSOCIATION:(6B07.fsa_assembly.RAST.CDS.577 and 6B07.fsa_assembly.RAST.CDS.577)

955. R07602
   Lipoamide + 3 Methyl 1 hydroxybutyl TPP <-> TPP + S 3 Methylbutanoyl dihydrolipoamide E  (cytosol_0)
   Note: PROTEIN_ASSOCIATION:(6B07.fsa_assembly.RAST.CDS.577 and 6B07.fsa_assembly.RAST.CDS.577)

956. R07599
   H plus + TPP + 3 Methyl 2 oxobutanoate -> 2 Methyl 1 hydroxypropyl TPP + CO2  (cytosol_0)
   Note: PROTEIN_ASSOCIATION:(6B07.fsa_assembly.RAST.CDS.577 and 6B07.fsa_assembly.RAST.CDS.577)

957. R07601
   H plus + TPP + 4MOP -> CO2 + 3 Methyl 1 hydroxybutyl TPP  (cytosol_0)
   Note: PROTEIN_ASSOCIATION:(6B07.fsa_assembly.RAST.CDS.577 and 6B07.fsa_assembly.RAST.CDS.577)

958. S 2 Aceto 2 hydroxybutanoate pyruvate lyase carboxylating
   2 Hydroxyethyl ThPP + 2 Oxobutyrate <-> TPP + 2 Aceto 2 hydroxybutanoate  (cytosol_0)
   Note: PROTEIN_ASSOCIATION:(6B07.fsa_assembly.RAST.CDS.537 and 6B07.fsa_assembly.RAST.CDS.539)

959. GramNegativeBiomass auto biomass
   0.00280616 TPP + 0.179456 L Serine + 0.00280616 CoA + 40.1102 ATP + 0.00280616 UDP N acetylglucosamine + 0.00280616 NAD + 0.00280616 FAD + 0.0115366 dCTP + 0.00280616 NADP + 35.5403 H2O + 0.00280616 ACP + DNA replication + 0.00280616 Ubiquinone 8 + 0.50987 Glycine + 0.200831 L Aspartate + 0.135407 GTP + 0.00280616 Sulfate + 0.0841036 CTP + 0.0761465 L Cysteine + 0.219088 L Glutamate + 0.00280616 10 Formyltetrahydrofolate + 0.00280616 5 Methyltetrahydrofolate + 0.00280616 S Adenosyl L methionine + 0.0205094 dATP + 0.154519 L Phenylalanine + 0.427934 L Alanine + 0.00280616 Pyridoxal phosphate + 0.0792636 L Histidine + 0.219088 L Glutamine + 0.200831 L Asparagine + 0.00280616 Menaquinone 8 + 0.00280616 2 Demethylmenaquinone 8 + 0.0311453 phosphatidylethanolamine dioctadecanoyl + 0.00280616 Cu2 plus + 0.00280616 Tetrahydrofolate + 0.246697 L Arginine + 0.0908319 UTP + 0.0205094 TTP + 0.184355 L Proline + 0.0115366 dGTP + 0.00280616 K plus + 0.120677 L Tyrosine + 0.127801 L Methionine + 0.00280616 Heme + 0.00280616 Riboflavin + 0.00280616 FMN + 0.241799 L Isoleucine + 0.211073 L Threonine + RNA transcription + 0.375389 L Leucine + 0.00280616 BIOT + Protein biosynthesis + 0.0472019 L Tryptophan + 0.285438 L Lysine + 0.00280616 Mg + 0.00280616 Fe2 plus + 0.00280616 fe3 + 0.00280616 Mn2 plus + 0.00280616 Co2 plus + 0.00280616 Putrescine + 0.00280616 GSH + 0.00280616 Calomide + 0.352233 L Valine + 0.00280616 Siroheme + 0.0250106 Bactoprenyl diphosphate + 0.0250106 Peptidoglycan polymer n subunits + 0.00280616 Cl + 0.00280616 Zn2 plus + 0.0250106 core oligosaccharide lipid A + 0.0311453 Phosphatidylglycerol dioctadecanoyl + 0.00280616 Spermidine + 0.0311453 Stearoylcardiolipin B subtilis + 0.00280616 Ca2 plus -> 0.48461 PPi + 40 H plus + 40 ADP + 39.9972 Phosphate + 0.00280616 apo ACP + 0.00280616 Cobinamide + 0.0250106 Peptidoglycan polymer n 1 subunits + 0.00280616 Dimethylbenzimidazole + Biomass  (cytosol_0)
   Note: PROTEIN_ASSOCIATION:
PROTEIN_CLASS:

960. S Malate acceptor oxidoreductase
   H plus + FAD + L Malate <-> Oxaloacetate + FADH2  (cytosol_0)
   Note: PROTEIN_ASSOCIATION:6B07.fsa_assembly.RAST.CDS.1545

961. ATP oxaloacetate carboxy lyase transphosphorylatingphosphoenolpyruvate forming
   ATP + Oxaloacetate -> ADP + CO2 + Phosphoenolpyruvate  (cytosol_0)
   Note: PROTEIN_ASSOCIATION:6B07.fsa_assembly.RAST.CDS.3354

962. ATP pyruvate 2 O phosphotransferase
   H plus + ADP + Phosphoenolpyruvate -> ATP + Pyruvate  (cytosol_0)
   Note: PROTEIN_ASSOCIATION:(6B07.fsa_assembly.RAST.CDS.3156 or 6B07.fsa_assembly.RAST.CDS.2504)

963. Pyruvate carbon dioxide ligase ADP forming
   ATP + Pyruvate + H2CO3 <-> H plus + ADP + Oxaloacetate + Phosphate  (cytosol_0)
   Note: PROTEIN_ASSOCIATION:(6B07.fsa_assembly.RAST.CDS.1777 or 6B07.fsa_assembly.RAST.CDS.2706)

964. S malate NAD plus oxidoreductase
   NAD + L Malate <-> H plus + NADH + Oxaloacetate  (cytosol_0)
   Note: PROTEIN_ASSOCIATION:6B07.fsa_assembly.RAST.CDS.2066

965. phosphate oxaloacetate carboxy lyase adding phosphatephosphoenolpyruvate forming
   H plus + Oxaloacetate + Phosphate <-> CO2 + Phosphoenolpyruvate + H2O  (cytosol_0)
   Note: PROTEIN_ASSOCIATION:6B07.fsa_assembly.RAST.CDS.3749

966. 2 phospho D glycerate hydro lyase phosphoenolpyruvate forming
   2 Phospho D glycerate <-> Phosphoenolpyruvate + H2O  (cytosol_0)
   Note: PROTEIN_ASSOCIATION:6B07.fsa_assembly.RAST.CDS.2222

967. phosphoenolpyruvate D arabinose 5 phosphate C 1 carboxyvinyltransferase phosphate hydrolysing 2 carboxy 2 oxoethyl forming
   Phosphoenolpyruvate + H2O + D Arabinose5 phosphate -> Phosphate + 3 Deoxy D manno octulosonate8 phosphate  (cytosol_0)
   Note: PROTEIN_ASSOCIATION:6B07.fsa_assembly.RAST.CDS.2123

968. 3 Deoxy D manno octulosonate 8 phosphate 8 phosphohydrolase
   H2O + 3 Deoxy D manno octulosonate8 phosphate -> Phosphate + KDO  (cytosol_0)
   Note: PROTEIN_ASSOCIATION:6B07.fsa_assembly.RAST.CDS.723

969. CTP 3 deoxy D manno octulosonate cytidylyltransferase
   CTP + KDO -> PPi + H plus + CMP KDO  (cytosol_0)
   Note: PROTEIN_ASSOCIATION:(6B07.fsa_assembly.RAST.CDS.3925 or 6B07.fsa_assembly.RAST.CDS.3927)

970. S 3 Hydroxybutanoyl CoA NADP plus oxidoreductase
   H plus + NADPH + Acetoacetyl CoA -> NADP + S 3 Hydroxybutyryl CoA  (cytosol_0)
   Note: PROTEIN_ASSOCIATION:(6B07.fsa_assembly.RAST.CDS.1811 or 6B07.fsa_assembly.RAST.CDS.1168)

971. S 3 Hydroxybutanoyl CoA hydro lyase
   S 3 Hydroxybutyryl CoA -> H2O + Crotonyl CoA  (cytosol_0)
   Note: PROTEIN_ASSOCIATION:(6B07.fsa_assembly.RAST.CDS.972 or 6B07.fsa_assembly.RAST.CDS.2794)

972. Butanoyl CoA oxygen 2 oxidoreductase
   FADH2 + Crotonyl CoA -> H plus + FAD + Butyryl CoA  (cytosol_0)
   Note: PROTEIN_ASSOCIATION:(6B07.fsa_assembly.RAST.CDS.3 or 6B07.fsa_assembly.RAST.CDS.3769)

973. oxalosuccinate carboxy lyase 2 oxoglutarate forming
   H plus + Oxalosuccinate -> CO2 + 2 Oxoglutarate  (cytosol_0)
   Note: PROTEIN_ASSOCIATION:6B07.fsa_assembly.RAST.CDS.1222

974. 5 Amino 2 oxopentanoate 2 oxoglutarate aminotransferase
   2 Oxoglutarate + L histidinol phosphate <-> L Glutamate + imidazole acetol phosphate  (cytosol_0)
   Note: PROTEIN_ASSOCIATION:6B07.fsa_assembly.RAST.CDS.797

975. ATP L glutamate 5 phosphotransferase
   ATP + L Glutamate -> ADP + L Glutamyl 5 phosphate  (cytosol_0)
   Note: PROTEIN_ASSOCIATION:(6B07.fsa_assembly.RAST.CDS.3442 or 6B07.fsa_assembly.RAST.CDS.3557)

976. L glutamate 5 semialdehyde NADP plus 5 oxidoreductase phosphorylating
   H plus + NADPH + L Glutamyl 5 phosphate -> NADP + Phosphate + L Glutamate5 semialdehyde  (cytosol_0)
   Note: PROTEIN_ASSOCIATION:(6B07.fsa_assembly.RAST.CDS.3443 or 6B07.fsa_assembly.RAST.CDS.3556)

977. R03314
   L Glutamate5 semialdehyde -> H plus + H2O + 1 Pyrroline 5 carboxylate  (cytosol_0)
   Note: PROTEIN_ASSOCIATION:Unknown

978. dihydrolipoylprotein NAD plus oxidoreductase
   NAD + Dihydrolipolprotein <-> H plus + NADH + Lipoylprotein  (cytosol_0)
   Note: PROTEIN_ASSOCIATION:(6B07.fsa_assembly.RAST.CDS.3882 or 6B07.fsa_assembly.RAST.CDS.523)

979. NIRBD RXNc
   5 H plus + 3 NADH + Nitrite -> 3 NAD + 2 H2O + NH3  (cytosol_0)
   Note: PROTEIN_ASSOCIATION:(6B07.fsa_assembly.RAST.CDS.3463 or (6B07.fsa_assembly.RAST.CDS.3052 and (6B07.fsa_assembly.RAST.CDS.3041 or 6B07.fsa_assembly.RAST.CDS.3042)))

980. NADH dehydrogenase menaquinone 8 0 protons
   H plus + NADH + Menaquinone 8 -> NAD + Menaquinol 8  (cytosol_0)
   Note: PROTEIN_ASSOCIATION:6B07.fsa_assembly.RAST.CDS.3874

981. ADOMET DMK METHYLTRANSFER RXNc
   2 Demethylmenaquinol 8 + S Adenosyl L methionine <-> H plus + S Adenosyl homocysteine + Menaquinol 8  (cytosol_0)
   Note: PROTEIN_ASSOCIATION:6B07.fsa_assembly.RAST.CDS.155

982. S adenosyl L methionine uroporphyrinogen III C methyltransferase
   S Adenosyl L methionine + UroporphyrinogenIII <-> H plus + S Adenosyl homocysteine + Precorrin 1  (cytosol_0)
   Note: PROTEIN_ASSOCIATION:(6B07.fsa_assembly.RAST.CDS.3043 or 6B07.fsa_assembly.RAST.CDS.72)

983. S adenosyl L methionine precorrin 1 C methyltransferase
   S Adenosyl L methionine + Precorrin 1 <-> S Adenosyl homocysteine + Precorrin 2  (cytosol_0)
   Note: PROTEIN_ASSOCIATION:(6B07.fsa_assembly.RAST.CDS.3043 or 6B07.fsa_assembly.RAST.CDS.72)

984. S Adenosyl L homocysteine hydrolase
   H2O + S Adenosyl homocysteine <-> Adenosine + Homocysteine  (cytosol_0)
   Note: PROTEIN_ASSOCIATION:6B07.fsa_assembly.RAST.CDS.3310

985. L Serine hydro lyase adding homocysteine
   L Serine + Homocysteine <-> H2O + Cystathionine  (cytosol_0)
   Note: PROTEIN_ASSOCIATION:(6B07.fsa_assembly.RAST.CDS.865 or 6B07.fsa_assembly.RAST.CDS.433)

986. L cystathionine cysteine lyase deaminating 2 oxobutanoate forming
   H2O + Cystathionine -> L Cysteine + NH3 + 2 Oxobutyrate  (cytosol_0)
   Note: PROTEIN_ASSOCIATION:(6B07.fsa_assembly.RAST.CDS.3225 or 6B07.fsa_assembly.RAST.CDS.727)

987. 4 Phosphopantothenate L cysteine ligase
   CTP + L Cysteine + 4 phosphopantothenate -> PPi + 2 H plus + CMP + R 4 Phosphopantothenoyl L cysteine  (cytosol_0)
   Note: PROTEIN_ASSOCIATION:6B07.fsa_assembly.RAST.CDS.1182

988. D glyceraldehyde 3 phosphate NAD plus oxidoreductase phosphorylating
   NAD + Phosphate + Glyceraldehyde3 phosphate <-> H plus + NADH + 1 3 Bisphospho D glycerate  (cytosol_0)
   Note: PROTEIN_ASSOCIATION:(6B07.fsa_assembly.RAST.CDS.1217 or 6B07.fsa_assembly.RAST.CDS.283 or 6B07.fsa_assembly.RAST.CDS.2106 or 6B07.fsa_assembly.RAST.CDS.3712)

989. acetaldehyde NAD plus oxidoreductase CoA acetylating
   CoA + NAD + Acetaldehyde <-> H plus + Acetyl CoA + NADH  (cytosol_0)
   Note: PROTEIN_ASSOCIATION:6B07.fsa_assembly.RAST.CDS.1575

990. Acetyl CoA acetyl CoA C acetyltransferase
   2 Acetyl CoA -> CoA + Acetoacetyl CoA  (cytosol_0)
   Note: PROTEIN_ASSOCIATION:6B07.fsa_assembly.RAST.CDS.1662

991. S 3 Hydroxybutanoyl CoA NAD plus oxidoreductase
   NAD + S 3 Hydroxybutyryl CoA <-> H plus + NADH + Acetoacetyl CoA  (cytosol_0)
   Note: PROTEIN_ASSOCIATION:(6B07.fsa_assembly.RAST.CDS.1312 or (6B07.fsa_assembly.RAST.CDS.972 or 6B07.fsa_assembly.RAST.CDS.2794))

992. S Lactate NAD plus oxidoreductase
   NAD + L Lactate <-> H plus + NADH + Pyruvate  (cytosol_0)
   Note: PROTEIN_ASSOCIATION:6B07.fsa_assembly.RAST.CDS.1627

993. ATP pyruvate water phosphotransferase
   ATP + H2O + Pyruvate -> 3 H plus + AMP + Phosphoenolpyruvate + Phosphate  (cytosol_0)
   Note: PROTEIN_ASSOCIATION:6B07.fsa_assembly.RAST.CDS.2113

994. dGTP pyruvate 2 O phosphotransferase
   Pyruvate + dGTP <-> H plus + Phosphoenolpyruvate + dGDP  (cytosol_0)
   Note: PROTEIN_ASSOCIATION:(6B07.fsa_assembly.RAST.CDS.2504 or 6B07.fsa_assembly.RAST.CDS.3156)

995. Phosphoenolpyruvate UDP N acetyl D glucosamine 1 carboxyvinyl transferase
   UDP N acetylglucosamine + Phosphoenolpyruvate -> Phosphate + UDP N acetylglucosamine enolpyruvate  (cytosol_0)
   Note: PROTEIN_ASSOCIATION:6B07.fsa_assembly.RAST.CDS.707

996. UDP N acetylmuramate NADP plus oxidoreductase
   NADP + UDP MurNAc <-> H plus + NADPH + UDP N acetylglucosamine enolpyruvate  (cytosol_0)
   Note: PROTEIN_ASSOCIATION:6B07.fsa_assembly.RAST.CDS.3718

997. ATP riboflavin 5 phosphotransferase
   ATP + Riboflavin <-> H plus + ADP + FMN  (cytosol_0)
   Note: PROTEIN_ASSOCIATION:6B07.fsa_assembly.RAST.CDS.2598

998. ATP FMN adenylyltransferase
   ATP + FMN -> PPi + FAD  (cytosol_0)
   Note: PROTEIN_ASSOCIATION:6B07.fsa_assembly.RAST.CDS.2598

999. S 3 Hydroxytetradecanoyl CoA NAD plus oxidoreductase
   NAD + S 3 Hydroxytetradecanoyl CoA <-> H plus + NADH + 3 Oxotetradecanoyl CoA  (cytosol_0)
   Note: PROTEIN_ASSOCIATION:6B07.fsa_assembly.RAST.CDS.1312

1000. ATP D tagatose 6 phosphate 1 phosphotransferase
   ATP + D Tagatose 6 phosphate <-> H plus + ADP + D Tagatose 1 6 biphosphate  (cytosol_0)
   Note: PROTEIN_ASSOCIATION:6B07.fsa_assembly.RAST.CDS.282

1001. carbonate hydro lyase carbon dioxide forming
   H plus + H2CO3 <-> CO2 + H2O  (cytosol_0)
   Note: PROTEIN_ASSOCIATION:6B07.fsa_assembly.RAST.CDS.3173

1002. Lactate NAD plus oxidoreductase
   NAD + D Lactate <-> H plus + NADH + Pyruvate  (cytosol_0)
   Note: PROTEIN_ASSOCIATION:6B07.fsa_assembly.RAST.CDS.877

1003. L Alanine 2 oxoglutarate aminotransferase
   2 Oxoglutarate + L Alanine <-> L Glutamate + Pyruvate  (cytosol_0)
   Note: PROTEIN_ASSOCIATION:6B07.fsa_assembly.RAST.CDS.3719

1004. UTP pyruvate 2 O phosphotransferase
   Pyruvate + UTP -> H plus + UDP + Phosphoenolpyruvate  (cytosol_0)
   Note: PROTEIN_ASSOCIATION:(6B07.fsa_assembly.RAST.CDS.2504 or 6B07.fsa_assembly.RAST.CDS.3156)

1005. Phosphoenolpyruvate 3 phosphoshikimate 5 O 1 carboxyvinyl transferase
   Phosphoenolpyruvate + 3 phosphoshikimate <-> Phosphate + 5 O 1 Carboxyvinyl 3 phosphoshikimate  (cytosol_0)
   Note: PROTEIN_ASSOCIATION:6B07.fsa_assembly.RAST.CDS.93

1006. 5 O 1 Carboxyvinyl 3 phosphoshikimate phosphate lyase chorismate forming
   5 O 1 Carboxyvinyl 3 phosphoshikimate -> Phosphate + Chorismate  (cytosol_0)
   Note: PROTEIN_ASSOCIATION:6B07.fsa_assembly.RAST.CDS.1109

1007. Chorismate pyruvate lyase amino accepting
   L Glutamine + Chorismate -> H plus + L Glutamate + Pyruvate + Anthranilate  (cytosol_0)
   Note: PROTEIN_ASSOCIATION:(6B07.fsa_assembly.RAST.CDS.3758 and 6B07.fsa_assembly.RAST.CDS.3759)

1008. L Aspartate 4 semialdehyde hydro lyase adding pyruvate and cyclizing
   Pyruvate + L Aspartate4 semialdehyde -> H plus + 2 H2O + Dihydrodipicolinate  (cytosol_0)
   Note: PROTEIN_ASSOCIATION:6B07.fsa_assembly.RAST.CDS.1185

1009. R03544
   H plus + NADH + Butanal -> NAD + n Butanol  (cytosol_0)
   Note: PROTEIN_ASSOCIATION:6B07.fsa_assembly.RAST.CDS.986

1010. sn Glycerol 3 phosphate acceptor 2 oxidoreductase
   H plus + FAD + Glycerol 3 phosphate <-> FADH2 + Glycerone phosphate  (cytosol_0)
   Note: PROTEIN_ASSOCIATION:6B07.fsa_assembly.RAST.CDS.3205

1011. D glyceraldehyde 3 phosphate aldose ketose isomerase
   Glyceraldehyde3 phosphate <-> Glycerone phosphate  (cytosol_0)
   Note: PROTEIN_ASSOCIATION:6B07.fsa_assembly.RAST.CDS.2033

1012. Sedoheptulose 1 7 bisphosphate D glyceraldehyde 3 phosphate lyase
   Sedoheptulose 1 7 bisphosphate <-> Glycerone phosphate + D Erythrose4 phosphate  (cytosol_0)
   Note: PROTEIN_ASSOCIATION:6B07.fsa_assembly.RAST.CDS.151

1013. D fructose 1 6 bisphosphate D glyceraldehyde 3 phosphate lyase glycerone phosphate forming
   D fructose 1 6 bisphosphate <-> Glycerone phosphate + Glyceraldehyde3 phosphate  (cytosol_0)
   Note: PROTEIN_ASSOCIATION:6B07.fsa_assembly.RAST.CDS.151

1014. D Fructose 1 phosphate D glyceraldehyde 3 phosphate lyase
   D fructose 1 phosphate <-> Glycerone phosphate + D Glyceraldehyde  (cytosol_0)
   Note: PROTEIN_ASSOCIATION:6B07.fsa_assembly.RAST.CDS.151

1015. sn Glycerol 3 phosphate NADP plus 2 oxidoreductase
   NADP + Glycerol 3 phosphate <-> H plus + NADPH + Glycerone phosphate  (cytosol_0)
   Note: PROTEIN_ASSOCIATION:6B07.fsa_assembly.RAST.CDS.3206

1016. ethanol NAD plus oxidoreductase
   NAD + Ethanol <-> H plus + NADH + Acetaldehyde  (cytosol_0)
   Note: PROTEIN_ASSOCIATION:6B07.fsa_assembly.RAST.CDS.1575

1017. dihydronicotinamide adenine dinucleotide coenzyme Q reductase
   H plus + NADH + Ubiquinone 8 -> NAD + Ubiquinol 8  (cytosol_0)
   Note: PROTEIN_ASSOCIATION:(6B07.fsa_assembly.RAST.CDS.3874 or 6B07.fsa_assembly.RAST.CDS.961)

1018. ATP D ribose 5 phosphate diphosphotransferase
   ATP + ribose 5 phosphate <-> H plus + PRPP + AMP  (cytosol_0)
   Note: PROTEIN_ASSOCIATION:(6B07.fsa_assembly.RAST.CDS.1040 or 6B07.fsa_assembly.RAST.CDS.2593)

1019. Isocitrate NADP plus oxidoreductase
   NADP + Isocitrate <-> H plus + NADPH + Oxalosuccinate  (cytosol_0)
   Note: PROTEIN_ASSOCIATION:6B07.fsa_assembly.RAST.CDS.1222

1020. S hydroxyhexanoyl CoA NAD plus oxidoreductase
   NAD + S Hydroxyhexanoyl CoA <-> H plus + NADH + 3 Oxohexanoyl CoA  (cytosol_0)
   Note: PROTEIN_ASSOCIATION:6B07.fsa_assembly.RAST.CDS.1312

1021. Nitrite reductase NADPH
   5 H plus + Nitrite + 3 NADPH -> 3 NADP + 2 H2O + NH3  (cytosol_0)
   Note: PROTEIN_ASSOCIATION:((6B07.fsa_assembly.RAST.CDS.3041 or 6B07.fsa_assembly.RAST.CDS.3042) or 6B07.fsa_assembly.RAST.CDS.3463)

1022. ATP NAD plus 2 phosphotransferase
   ATP + NAD <-> H plus + ADP + NADP  (cytosol_0)
   Note: PROTEIN_ASSOCIATION:6B07.fsa_assembly.RAST.CDS.2317

1023. Dihydrolipoamide NAD plus oxidoreductase
   NAD + Dihydrolipoamide <-> H plus + Lipoamide + NADH  (cytosol_0)
   Note: PROTEIN_ASSOCIATION:(6B07.fsa_assembly.RAST.CDS.3882 or 6B07.fsa_assembly.RAST.CDS.523)

1024. Glycerol NAD plus oxidoreductase
   NAD + Glycerol <-> H plus + NADH + D Glyceraldehyde  (cytosol_0)
   Note: PROTEIN_ASSOCIATION:6B07.fsa_assembly.RAST.CDS.1575

1025. protein dithiol NADP plus oxidoreductase
   NADP + Protein dithiol <-> H plus + NADPH + Protein disulfide  (cytosol_0)
   Note: PROTEIN_ASSOCIATION:6B07.fsa_assembly.RAST.CDS.527

1026. protoheme ferro lyase protoporphyrin forming
   Fe2 plus + Protoporphyrin <-> 2 H plus + Heme  (cytosol_0)
   Note: PROTEIN_ASSOCIATION:6B07.fsa_assembly.RAST.CDS.2813

1027. protoheme IX farnesyltransferase
   H2O + Farnesyldiphosphate + Heme -> PPi + H plus + hemeO  (cytosol_0)
   Note: PROTEIN_ASSOCIATION:6B07.fsa_assembly.RAST.CDS.2365

1028. ATP CMP phosphotransferase
   H plus + ATP + CMP <-> ADP + CDP  (cytosol_0)
   Note: PROTEIN_ASSOCIATION:6B07.fsa_assembly.RAST.CDS.3894

1029. 2 Deoxycytidine diphosphate oxidized thioredoxin 2 oxidoreductase
   CDP + trdrd -> dCDP + H2O + trdox  (cytosol_0)
   Note: PROTEIN_ASSOCIATION:((6B07.fsa_assembly.RAST.CDS.2776 or 6B07.fsa_assembly.RAST.CDS.1556) or (6B07.fsa_assembly.RAST.CDS.1555 or 6B07.fsa_assembly.RAST.CDS.2775))

1030. ATP dCDP phosphotransferase
   ATP + dCDP <-> ADP + dCTP  (cytosol_0)
   Note: PROTEIN_ASSOCIATION:6B07.fsa_assembly.RAST.CDS.233

1031. dCTP cytidine 5 phosphotransferase
   dCTP + Cytidine <-> H plus + CMP + dCDP  (cytosol_0)
   Note: PROTEIN_ASSOCIATION:6B07.fsa_assembly.RAST.CDS.252

1032. 7 methyl trans oct 2 enoyl ACP NAD plus oxidoreductase A specific
   H plus + NADH + 7 methyl trans oct 2 enoyl ACP -> NAD + 7 methyl octanoyl ACP  (cytosol_0)
   Note: PROTEIN_ASSOCIATION:6B07.fsa_assembly.RAST.CDS.1179

1033. S 3 Hydroxyhexadecanoyl CoA NAD plus oxidoreductase
   NAD + S 3 Hydroxyhexadecanoyl CoA <-> H plus + NADH + 3 Oxopalmitoyl CoA  (cytosol_0)
   Note: PROTEIN_ASSOCIATION:6B07.fsa_assembly.RAST.CDS.1312

1034. ATP dCMP phosphotransferase
   H plus + ATP + dCMP <-> ADP + dCDP  (cytosol_0)
   Note: PROTEIN_ASSOCIATION:6B07.fsa_assembly.RAST.CDS.3894

1035. dCTP uridine 5 phosphotransferase
   dCTP + Uridine <-> H plus + dCDP + UMP  (cytosol_0)
   Note: PROTEIN_ASSOCIATION:6B07.fsa_assembly.RAST.CDS.252

1036. UDP glucose NAD plus 6 oxidoreductase
   2 NAD + H2O + UDP glucose <-> 3 H plus + 2 NADH + UDPglucuronate  (cytosol_0)
   Note: PROTEIN_ASSOCIATION:6B07.fsa_assembly.RAST.CDS.315

1037. N6 L 1 3 Dicarboxypropyl L lysine NADP plus oxidoreductase
   NADP + H2O + Saccharopine <-> H plus + NADPH + L Glutamate + 2 Aminoadipate 6 semialdehyde  (cytosol_0)
   Note: PROTEIN_ASSOCIATION:6B07.fsa_assembly.RAST.CDS.3350

1038. 10 Formyltetrahydrofolate L glutamate ligase ADP forming
   ATP + L Glutamate + 10 Formyltetrahydrofolate -> H plus + ADP + Phosphate + 10 Formyl THF L glutamate  (cytosol_0)
   Note: PROTEIN_ASSOCIATION:(6B07.fsa_assembly.RAST.CDS.8 and 6B07.fsa_assembly.RAST.CDS.8)

1039. Uroporphyrinogen I carboxy lyase
   4 H plus + UroporphyrinogenI -> 4 CO2 + CoproporphyrinogenI  (cytosol_0)
   Note: PROTEIN_ASSOCIATION:6B07.fsa_assembly.RAST.CDS.2819

1040. 1 5 Phosphoribosyl 5 amino 4 imidazolecarboxamide pyrophosphate phosphoribosyltransferase
   PPi + H plus + AICAR <-> PRPP + 5 Amino 4 imidazolecarboxyamide  (cytosol_0)
   Note: PROTEIN_ASSOCIATION:6B07.fsa_assembly.RAST.CDS.1929

1041. IMP diphosphate phospho D ribosyltransferase
   PRPP + HYXN -> PPi + H plus + IMP  (cytosol_0)
   Note: PROTEIN_ASSOCIATION:6B07.fsa_assembly.RAST.CDS.2298

1042. 1 tetradecanoyl sn glycerol 3 phosphate O acyltransferase n C14 0
   H plus + Myristoyl ACP + 1 tetradecanoyl sn glycerol 3 phosphate -> ACP + 1 2 ditetradecanoyl sn glycerol 3 phosphate  (cytosol_0)
   Note: PROTEIN_ASSOCIATION:(6B07.fsa_assembly.RAST.CDS.2789 or 6B07.fsa_assembly.RAST.CDS.2886)

1043. Acyl carrier protein acetyltransferase
   CoA + Myristoyl ACP <-> Myristoyl CoA + ACP  (cytosol_0)
   Note: PROTEIN_ASSOCIATION:6B07.fsa_assembly.RAST.CDS.2339

1044. myristoyl CoA acetylCoA C myristoyltransferase
   Acetyl CoA + Myristoyl CoA <-> CoA + 3 Oxopalmitoyl CoA  (cytosol_0)
   Note: PROTEIN_ASSOCIATION:6B07.fsa_assembly.RAST.CDS.1313

1045. Tetradecanoyl CoA acceptor 2 3 oxidoreductase
   H plus + FAD + Myristoyl CoA <-> FADH2 + 2E Tetradecenoyl CoA  (cytosol_0)
   Note: PROTEIN_ASSOCIATION:6B07.fsa_assembly.RAST.CDS.3769

1046. S 3 Hydroxytetradecanoyl CoA hydro lyase
   S 3 Hydroxytetradecanoyl CoA <-> H2O + 2E Tetradecenoyl CoA  (cytosol_0)
   Note: PROTEIN_ASSOCIATION:(6B07.fsa_assembly.RAST.CDS.2794 or 6B07.fsa_assembly.RAST.CDS.972)

1047. stearyl ACP acyl carrier protein transferase
   H plus + CoA + Octodecanoyl ACP <-> ACP + strcoa  (cytosol_0)
   Note: PROTEIN_ASSOCIATION:6B07.fsa_assembly.RAST.CDS.2339

1048. acyl acyl carrier protein synthetase n C16 1
   ATP + ACP + hexadecenoate -> PPi + 2 H plus + AMP + Hexadecenoyl ACP  (cytosol_0)
   Note: PROTEIN_ASSOCIATION:(6B07.fsa_assembly.RAST.CDS.1085 or 6B07.fsa_assembly.RAST.CDS.3152)

1049. 15 methyl trans hexa dec 2 enoyl ACP NAD plus oxidoreductase A specific
   H plus + NADH + 15 methyl trans hexa dec 2 enoyl ACP -> NAD + 15 methyl hexa decanoyl ACP  (cytosol_0)
   Note: PROTEIN_ASSOCIATION:6B07.fsa_assembly.RAST.CDS.1179

1050. 2 phenylacetamide amidohydrolase
   H plus + H2O + 2 Phenylacetamide <-> NH3 + PACT  (cytosol_0)
   Note: PROTEIN_ASSOCIATION:6B07.fsa_assembly.RAST.CDS.3250

1051. orotidine 5 phosphate carboxy lyase UMP forming
   H plus + Orotidylic acid -> CO2 + UMP  (cytosol_0)
   Note: PROTEIN_ASSOCIATION:6B07.fsa_assembly.RAST.CDS.1918

1052. dATP uridine 5 phosphotransferase
   dATP + Uridine <-> H plus + UMP + dADP  (cytosol_0)
   Note: PROTEIN_ASSOCIATION:6B07.fsa_assembly.RAST.CDS.252

1053. 5 methyltetrahydrofolate NADP plus oxidoreductase
   NADP + 5 Methyltetrahydrofolate <-> H plus + NADPH + 5 10 Methylenetetrahydrofolate  (cytosol_0)
   Note: PROTEIN_ASSOCIATION:6B07.fsa_assembly.RAST.CDS.77

1054. hypoxanthine NAD plus oxidoreductase
   HYXN + NAD + H2O <-> H plus + NADH + XAN  (cytosol_0)
   Note: PROTEIN_ASSOCIATION:6B07.fsa_assembly.RAST.CDS.658

1055. 6 methyl trans oct 2 enoyl ACP NAD plus oxidoreductase A specific
   H plus + NADH + 6 methyl trans oct 2 enoyl ACP -> NAD + 6 methyl octanoyl ACP  (cytosol_0)
   Note: PROTEIN_ASSOCIATION:6B07.fsa_assembly.RAST.CDS.1179

1056. Octanoyl CoA oxygen 2 oxidoreductase
   H plus + FAD + Octanoyl CoA <-> FADH2 + 2E Octenoyl CoA  (cytosol_0)
   Note: PROTEIN_ASSOCIATION:(6B07.fsa_assembly.RAST.CDS.3 or 6B07.fsa_assembly.RAST.CDS.3769)

1057. S Hydroxyoctanoyl CoA hydro lyase
   S Hydroxyoctanoyl CoA <-> H2O + 2E Octenoyl CoA  (cytosol_0)
   Note: PROTEIN_ASSOCIATION:(6B07.fsa_assembly.RAST.CDS.2794 or 6B07.fsa_assembly.RAST.CDS.972)

1058. carbamoyl phosphate N2 succinyl L ornithine carbamoyltransferase
   H plus + Carbamoylphosphate + N2 Succinyl L ornithine -> Phosphate + N Succinyl L citrulline  (cytosol_0)
   Note: PROTEIN_ASSOCIATION:6B07.fsa_assembly.RAST.CDS.3441

1059. hexanoyl acyl carrier protein malonyl acyl carrier protein C acyltransferase decarboxylating
   H plus + Malonyl acyl carrierprotein + Hexanoyl ACP -> CO2 + ACP + 3 oxooctanoyl acp  (cytosol_0)
   Note: PROTEIN_ASSOCIATION:(6B07.fsa_assembly.RAST.CDS.1086 or (6B07.fsa_assembly.RAST.CDS.3153 or 6B07.fsa_assembly.RAST.CDS.3284))

1060. 3R 3 Hydroxyoctanoyl acyl carrier protein NADP plus oxidoreductase
   NADP + R 3 Hydroxyoctanoyl acyl carrier protein <-> H plus + NADPH + 3 oxooctanoyl acp  (cytosol_0)
   Note: PROTEIN_ASSOCIATION:6B07.fsa_assembly.RAST.CDS.791

1061. Phosphatidylserine decarboxylase n C14 0
   2 H plus + phosphatidylserine ditetradecanoyl -> CO2 + phosphatidylethanolamine ditetradecanoyl  (cytosol_0)
   Note: PROTEIN_ASSOCIATION:6B07.fsa_assembly.RAST.CDS.3728

1062. carbamate hydro lyase
   2 H plus + Carbamate -> CO2 + NH3  (cytosol_0)
   Note: PROTEIN_ASSOCIATION:Unknown

1063. R04049
   NAD + 2 Deoxy D gluconate <-> H plus + NADH + 3 Dehydro 2 deoxy D gluconate  (cytosol_0)
   Note: PROTEIN_ASSOCIATION:(6B07.fsa_assembly.RAST.CDS.1563 or 6B07.fsa_assembly.RAST.CDS.1629)

1064. 12 methyl trans tetra dec 2 enoyl ACP NAD plus oxidoreductase A specific
   H plus + NADH + 12 methyl trans tetra dec 2 enoyl ACP -> NAD + 12 methyl tetra decanoyl ACP  (cytosol_0)
   Note: PROTEIN_ASSOCIATION:6B07.fsa_assembly.RAST.CDS.1179

1065. quinone reductase
   H plus + NADH + 2 Demethylmenaquinone 8 -> NAD + 2 Demethylmenaquinol 8  (cytosol_0)
   Note: PROTEIN_ASSOCIATION:6B07.fsa_assembly.RAST.CDS.3874

1066. fumarate reductase
   Fumarate + 2 Demethylmenaquinol 8 -> Succinate + 2 Demethylmenaquinone 8  (cytosol_0)
   Note: PROTEIN_ASSOCIATION:Unknown

1067. fumarate reductase complex ie FRD involved in anaerobic respiration repressed in aerobic respiration
   Ubiquinone 8 + Succinate -> Fumarate + Ubiquinol 8  (cytosol_0)
   Note: PROTEIN_ASSOCIATION:(6B07.fsa_assembly.RAST.CDS.2868 or 6B07.fsa_assembly.RAST.CDS.2867 or 6B07.fsa_assembly.RAST.CDS.2866)

1068. S malate hydro lyase fumarate forming
   L Malate <-> Fumarate + H2O  (cytosol_0)
   Note: PROTEIN_ASSOCIATION:6B07.fsa_assembly.RAST.CDS.417

1069. N6 1 2 dicarboxyethylAMP AMP lyase fumarate forming
   Adenylosuccinate <-> Fumarate + AMP  (cytosol_0)
   Note: PROTEIN_ASSOCIATION:(6B07.fsa_assembly.RAST.CDS.1260 or 6B07.fsa_assembly.RAST.CDS.1260)

1070. 2 Nomega L argininosuccinate arginine lyase fumarate forming
   L Argininosuccinate <-> Fumarate + L Arginine  (cytosol_0)
   Note: PROTEIN_ASSOCIATION:6B07.fsa_assembly.RAST.CDS.3437

1071. L arginine carboxy lyase agmatine forming
   H plus + L Arginine -> CO2 + Agmatine  (cytosol_0)
   Note: PROTEIN_ASSOCIATION:6B07.fsa_assembly.RAST.CDS.2678

1072. Agmatine amidinohydrolase
   H2O + Agmatine -> Urea + Putrescine  (cytosol_0)
   Note: PROTEIN_ASSOCIATION:(6B07.fsa_assembly.RAST.CDS.3450 or 6B07.fsa_assembly.RAST.CDS.2677)

1073. 4 fumarylacetoacetate fumarylhydrolase
   H plus + Fumarate + Acetoacetate <-> H2O + Fumarylacetoacetate  (cytosol_0)
   Note: PROTEIN_ASSOCIATION:(6B07.fsa_assembly.RAST.CDS.3582 or 6B07.fsa_assembly.RAST.CDS.3820)

1074. 1 5 Phosphoribosyl 5 amino 4 N succinocarboxamide imidazole AMP lyase
   SAICAR <-> H plus + Fumarate + AICAR  (cytosol_0)
   Note: PROTEIN_ASSOCIATION:6B07.fsa_assembly.RAST.CDS.1260

1075. Phosphatidylserine decarboxylase n C18 0
   2 H plus + phosphatidylserine dioctadecanoyl -> CO2 + phosphatidylethanolamine dioctadecanoyl  (cytosol_0)
   Note: PROTEIN_ASSOCIATION:6B07.fsa_assembly.RAST.CDS.3728

1076. ATP AMP phosphotransferase
   H plus + ATP + AMP <-> 2 ADP  (cytosol_0)
   Note: PROTEIN_ASSOCIATION:6B07.fsa_assembly.RAST.CDS.2298

1077. dCMP aminohydrolase
   H plus + H2O + dCMP -> NH3 + dUMP  (cytosol_0)
   Note: PROTEIN_ASSOCIATION:6B07.fsa_assembly.RAST.CDS.2785

1078. 2 Deoxyuridine 5 monophosphate phosphohydrolase
   H2O + dUMP -> Phosphate + Deoxyuridine  (cytosol_0)
   Note: PROTEIN_ASSOCIATION:((6B07.fsa_assembly.RAST.CDS.1187 or 6B07.fsa_assembly.RAST.CDS.1188) or 6B07.fsa_assembly.RAST.CDS.3489 or 6B07.fsa_assembly.RAST.CDS.3489 or 6B07.fsa_assembly.RAST.CDS.3910)

1079. ATP deoxyuridine 5 phosphotransferase
   ATP + Deoxyuridine -> H plus + ADP + dUMP  (cytosol_0)
   Note: PROTEIN_ASSOCIATION:6B07.fsa_assembly.RAST.CDS.3097

1080. Dodecanoyl acyl carrier protein malonyl CoA C acyltransferasedecarboxylating oxoacyl and enoyl reducing
   2 H plus + NADH + 2E Dodecenoyl acp -> NAD + Dodecanoyl ACP  (cytosol_0)
   Note: PROTEIN_ASSOCIATION:6B07.fsa_assembly.RAST.CDS.1179

1081. dodecanoyl acyl carrier protein malonyl acyl carrier protein C acyltransferase decarboxylating
   Malonyl acyl carrierprotein + Dodecanoyl ACP -> CO2 + ACP + 3 oxotetradecanoyl acp  (cytosol_0)
   Note: PROTEIN_ASSOCIATION:(6B07.fsa_assembly.RAST.CDS.1086 or (6B07.fsa_assembly.RAST.CDS.3153 or 6B07.fsa_assembly.RAST.CDS.3284))

1082. 3R 3 Hydroxytetradecanoyl acyl carrier protein NADP plus oxidoreductase
   NADP + HMA <-> NADPH + 3 oxotetradecanoyl acp  (cytosol_0)
   Note: PROTEIN_ASSOCIATION:6B07.fsa_assembly.RAST.CDS.791

1083. Acyl carrier protein acetyltransferase
   H plus + CoA + hexadecanoyl acp <-> ACP + Palmitoyl CoA  (cytosol_0)
   Note: PROTEIN_ASSOCIATION:6B07.fsa_assembly.RAST.CDS.2339

1084. Palmitoyl CoA oxygen 2 oxidoreductase
   H plus + FAD + Palmitoyl CoA <-> FADH2 + 2E Hexadecenoyl CoA  (cytosol_0)
   Note: PROTEIN_ASSOCIATION:(6B07.fsa_assembly.RAST.CDS.3 or 6B07.fsa_assembly.RAST.CDS.3769)

1085. S 3 Hydroxyhexadecanoyl CoA hydro lyase
   S 3 Hydroxyhexadecanoyl CoA <-> H2O + 2E Hexadecenoyl CoA  (cytosol_0)
   Note: PROTEIN_ASSOCIATION:(6B07.fsa_assembly.RAST.CDS.2794 or 6B07.fsa_assembly.RAST.CDS.972)

1086. Acyl carrier protein 4 pantetheine phosphohydrolase
   H2O + ACP -> 2 H plus + Phosphopantetheine + apo ACP  (cytosol_0)
   Note: PROTEIN_ASSOCIATION:6B07.fsa_assembly.RAST.CDS.1118

1087. ATP cobIyrinic acid a c diamide Cobeta adenosyltransferase
   H plus + ATP + CobIyrinate diamide -> Triphosphate + Adenosyl cobyrinate diamide  (cytosol_0)
   Note: PROTEIN_ASSOCIATION:6B07.fsa_assembly.RAST.CDS.1785

1088. dGTP triphosphohydrolase
   H2O + dGTP <-> Triphosphate + Deoxyguanosine  (cytosol_0)
   Note: PROTEIN_ASSOCIATION:6B07.fsa_assembly.RAST.CDS.2755

1089. ATP deoxyguanosine 5 phosphotransferase
   ATP + Deoxyguanosine -> H plus + ADP + dGMP  (cytosol_0)
   Note: PROTEIN_ASSOCIATION:((6B07.fsa_assembly.RAST.CDS.52 or 6B07.fsa_assembly.RAST.CDS.2331) and (6B07.fsa_assembly.RAST.CDS.2331 or 6B07.fsa_assembly.RAST.CDS.52))

1090. Lauroyl CoA acceptor 2 3 oxidoreductase
   H plus + FAD + Lauroyl CoA <-> FADH2 + 2E Dodecenoyl CoA  (cytosol_0)
   Note: PROTEIN_ASSOCIATION:(6B07.fsa_assembly.RAST.CDS.3 or 6B07.fsa_assembly.RAST.CDS.3769)

1091. S 3 Hydroxydodecanoyl CoA hydro lyase
   S 3 Hydroxydodecanoyl CoA <-> H2O + 2E Dodecenoyl CoA  (cytosol_0)
   Note: PROTEIN_ASSOCIATION:(6B07.fsa_assembly.RAST.CDS.2794 or 6B07.fsa_assembly.RAST.CDS.972)

1092. NAD dependent threonine 4 phosphate dehydrogenase
   NAD + 4 Phosphonooxy threonine <-> H plus + NADH + 2 Amino 3 oxo 4 phosphonooxybutyrate  (cytosol_0)
   Note: PROTEIN_ASSOCIATION:6B07.fsa_assembly.RAST.CDS.3081